Peptidoglycan biosynthesis in Clostridium sp. CAG:533
Subsystem of 1262818.0 (lanl/friendlyNets), a genome-scale metabolic model of Clostridium sp. CAG:533. It holds 5 reactions and 3 genes.
The model file names no subsystems; reactions are grouped by the subsystem or pathway that their identifiers have in BiGG, VMH, KEGG or MetaCyc, so a group may be only a fragment of its pathway.

1. Undecaprenyl-diphosphate phosphohydrolase, EC 3.6.1.27
   H2O + Bactoprenyl diphosphate → Phosphate + 2 H+ + Undecaprenylphosphate  (cytosol)
   Genes: CDA52429.1

2. UDPMurAc(oyl-L-Ala-D-gamma-Glu-L-Lys-D-Ala-D-Ala):undecaprenyl-phosphate phospho-N-acetylmuramoyl-pentapeptide-transferase, EC 2.7.8.13
   Undecaprenylphosphate + UDPMurAc(oyl-L-Ala-D-gamma-Glu-L-Lys-D-Ala-D-Ala) ⇌ UMP + MurAc(oyl-L-Ala-D-gamma-Glu-L-Lys-D-Ala-D-Ala)-diphospho- undecaprenol  (cytosol)
   Genes: CDA52065.1

3. UDP-N-acetylmuramoyl-L-alanyl-gamma-D-glutamyl-meso-2,6-diaminopimeloyl-D-alanyl-D-alanine:undecaprenyl-phosphate phospho-N-acetylmuramoyl-pentapeptide-transferase, EC 2.7.8.13
   UDP-N-acetylmuramoyl-L-alanyl-D-glutamyl-6-carboxy-L-lysyl-D-alanyl- D-alanine + Undecaprenylphosphate ⇌ UMP + Undecaprenyl-diphospho-N-acetylmuramoyl-L-alanyl-D-glutamyl-meso-2-6-diaminopimeloyl-D-alanyl-D-alanine  (cytosol)
   Genes: CDA52065.1

4. UDP-N-acetyl-D-glucosamine:undecaprenyl-diphospho-N-acetylmuramoyl-L-alanyl-gamma-D-glutamyl-meso-2,6-diaminopimeloyl-D-alanyl-D-alanine 4-beta-N-acetylglucosaminlytransferase, EC 2.4.1.227
   UDP-N-acetylglucosamine + Undecaprenyl-diphospho-N-acetylmuramoyl-L-alanyl-D-glutamyl-meso-2-6-diaminopimeloyl-D-alanyl-D-alanine ⇌ UDP + Undecaprenyl-diphospho-N-acetylmuramoyl--N-acetylglucosamine-L-ala-D-glu-meso-2-6-diaminopimeloyl-D-ala-D-ala  (cytosol)
   Genes: CDA52274.1

5. UDP-N-acetyl-D-glucosamine:N-acetyl-alpha-D-muramyl(oyl-L-Ala-gamma-D-Glu-L-Lys-D-Ala-D-Ala)-diphosphoundecaprenol 4-beta-N-acetylglucosaminlytransferase, EC 2.4.1.227
   UDP-N-acetylglucosamine + MurAc(oyl-L-Ala-D-gamma-Glu-L-Lys-D-Ala-D-Ala)-diphospho- undecaprenol ⇌ Undecaprenyl-diphospho-N-acetylmuramoyl-(N-acetylglucosamine)-L-alanyl-gamma-D-glutamyl-L-lysyl-D-alanyl-D-alanine + UDP  (cytosol)
   Genes: CDA52274.1

Genes: CDA52274.1, CDA52065.1, CDA52429.1